Aminoacyl-tRNA biosynthesis in Rhodopseudomonas palustris (strain HaA2)
Subsystem of Path2Models BMID000000140703, a genome-scale metabolic model of Rhodopseudomonas palustris (strain HaA2). It holds 25 reactions and 53 genes.
The model assigns no subsystems; reactions are grouped by the KEGG pathway of their KEGG reaction, so a group may be only a fragment of its pathway. Arrows are two-way because the pipeline did not curate directions.

- (6S)-5,6,7,8-tetrahydrofolate + N-formylmethionyl-tRNA(fMet) <=> 10-formyltetrahydrofolate(2-) + Met-tRNA(Met) in the intracellular. 10-Formyltetrahydrofolate:L-methionyl-tRNA N-formyltransferase (EC 2.1.2.9), encoded by RPB_0674. KEGG R03940.
- H(+) + diphosphate(3-) + AMP + Met-tRNA(Met) <=> ATP + L-methionine zwitterion + tRNA(Met) in the intracellular. L-Methionine:tRNAMet ligase (AMP-forming) (EC 6.1.1.10), encoded by RPB_2681 or MetaCyc_GHF1_2716_MONOMER. KEGG R03659.
- H(+) + ATP + L-cysteine zwitterion + tRNA(Cys) <=> diphosphate(3-) + AMP + L-cysteinyl-tRNA(Cys) in the intracellular. L-Cysteine:tRNA(Cys) ligase (AMP-forming) (EC 6.1.1.16), encoded by RPB_3374 or MetaCyc_GHF1_3418_MONOMER. KEGG R03650.
- ATP + L-glutamate + tRNA(Glu) <=> diphosphate(3-) + AMP + L-glutamyl-tRNA(Glu) in the intracellular. L-glutamate:tRNA(Glu) ligase (AMP-forming) (EC 6.1.1.17, 6.1.1.24), encoded by RPB_2812 or MetaCyc_GHF1_2847_MONOMER. KEGG R05578.
- H2O + ATP + L-glutamine zwitterion + L-glutamyl-tRNA(Glu) <=> 2 H(+) + ADP + L-glutamate + Gln-tRNA(Gln) + phosphate in the intracellular. Glu-tRNA(Gln):L-glutamine amido-ligase(ADP-forming) (EC 6.3.5.7), encoded by RPB_0220 or RPB_2434 or RPB_2438 or RPB_2440 or RPB_3586 or RPB_4054 or MetaCyc_GHF1_2465_MONOMER or MetaCyc_GHF1_2469_MONOMER or MetaCyc_GHF1_2471_MONOMER. KEGG R03905.
- H(+) + diphosphate(3-) + AMP + Gln-tRNA(Gln) <=> ATP + L-glutamine zwitterion + tRNA(Gln) in the intracellular. L-Glutamine:tRNA(Gln) ligase (AMP-forming) (EC 6.1.1.18), encoded by RPB_2811 or MetaCyc_GHF1_2846_MONOMER. KEGG R03652.
- H2O + ATP + L-glutamine zwitterion + L-aspartyl-tRNA(Asn) <=> 2 H(+) + ADP + L-glutamate + Asn-tRNA(Asn) + phosphate in the intracellular. Asp-tRNA(Asn):L-glutamine amido-ligase (ADP-forming) (EC 6.3.5.6), encoded by RPB_0220 or RPB_2434 or RPB_2438 or RPB_2440 or RPB_3586 or RPB_4054. KEGG R04212.
- H(+) + diphosphate(3-) + AMP + Asn-tRNA(Asn) <=> L-asparagine zwitterion + ATP + tRNA(Asn) in the intracellular. L-Asparagine:tRNA(Asn) ligase (AMP-forming) (EC 6.1.1.22), no gene assigned. KEGG R03648.
- H(+) + ATP + tRNA(Gln) + L-glutamate <=> diphosphate(3-) + AMP + L-glutamyl-tRNA(Glu) in the intracellular. L-Glutamate:tRNA(Gln) ligase (AMP-forming) (EC 6.1.1.24), encoded by MetaCyc_GHF1_2847_MONOMER. KEGG R03651.
- H(+) + diphosphate(3-) + AMP + L-isoleucyl-tRNA(Ile) <=> L-isoleucine zwitterion + ATP + tRNA(Ile) in the intracellular. L-Isoleucine:tRNA(Ile) ligase (AMP-forming) (EC 6.1.1.5), encoded by RPB_4182 or MetaCyc_GHF1_4232_MONOMER. KEGG R03656.
- H(+) + diphosphate(3-) + AMP + L-histidyl-tRNA(His) <=> L-histidine zwitterion + ATP + tRNA(His) in the intracellular. L-Histidine:tRNA(His) ligase (AMP-forming) (EC 6.1.1.21), encoded by RPB_1185 or MetaCyc_GHF1_1203_MONOMER. KEGG R03655.
- H(+) + diphosphate(3-) + AMP + L-phenylalanyl-tRNA(Phe) <=> ATP + tRNA(Phe) + L-phenylalanine in the intracellular. L-Phenylalanine:tRNA(Ala) ligase (AMP-forming) (EC 6.1.1.20), encoded by RPB_0045 or RPB_0047 or MetaCyc_GHF1_45_MONOMER or MetaCyc_GHF1_47_MONOMER. KEGG R03660.
- 2 H(+) + diphosphate(3-) + AMP + Arg-tRNA(Arg) <=> ATP + L-argininium(1+) + tRNA(Arg) in the intracellular. L-Arginine:tRNA(Arg) ligase (AMP-forming) (EC 6.1.1.19), encoded by RPB_2750 or MetaCyc_GHF1_2785_MONOMER. KEGG R03646.
- H(+) + diphosphate(3-) + AMP + glycyl-tRNA(Gly) <=> glycine + ATP + tRNA(Gly) in the intracellular. glycine:tRNA(Gly) ligase (AMP-forming) (EC 6.1.1.14), encoded by RPB_1093 or RPB_1095 or MetaCyc_GHF1_1108_MONOMER or MetaCyc_GHF1_1110_MONOMER. KEGG R03654.
- ATP + L-aspartate(1-) + tRNA(Asp) <=> diphosphate(3-) + AMP + L-aspartyl-tRNA(Asn) in the intracellular. L-Aspartate:tRNA(Asp) ligase (AMP-forming) (EC 6.1.1.12, 6.1.1.23), encoded by RPB_2496 or MetaCyc_GHF1_2527_MONOMER. KEGG R05577.
- H(+) + diphosphate(3-) + AMP + L-seryl-tRNA(Ser) <=> ATP + L-serine + tRNA(Ser) in the intracellular. L-Serine:tRNA(Ser) ligase (AMP-forming) (EC 6.1.1.11), encoded by RPB_2742 or MetaCyc_GHF1_2777_MONOMER. KEGG R03662.
- H(+) + ATP + L-serine + tRNA(Sec) <=> diphosphate(3-) + AMP + L-seryl-tRNA(Sec) in the intracellular. L-serine:tRNASec ligase (AMP-forming) (EC 6.1.1.11), encoded by RPB_2742 or MetaCyc_GHF1_2777_MONOMER. KEGG R08218.
- H(+) + diphosphate(3-) + AMP + L-valyl-tRNA(Val) <=> L-valine zwitterion + ATP + tRNA(Val) in the intracellular. L-Valine:tRNAVal ligase (AMP-forming) (EC 6.1.1.9), encoded by RPB_2892 or MetaCyc_GHF1_2928_MONOMER. KEGG R03665.
- H(+) + diphosphate(3-) + AMP + Ala-tRNA(Ala) <=> ATP + L-alanine zwitterion + tRNA(Ala) in the intracellular. L-Alanine:tRNA(Ala) ligase (AMP-forming) (EC 6.1.1.7), encoded by RPB_3737 or MetaCyc_GHF1_3781_MONOMER. KEGG R03038.
- H(+) + ATP + L-lysinium(1+) + MNXM95609 <=> diphosphate(3-) + AMP + L-lysyl-tRNA(Lys) in the intracellular. L-Lysine:tRNALys ligase (AMP-forming) (EC 6.1.1.6), encoded by RPB_0888 or RPB_2955 or MetaCyc_GHF1_902_MONOMER. KEGG R03658.
- H(+) + diphosphate(3-) + AMP + Leu-tRNA(Leu) <=> L-leucine zwitterion + ATP + tRNA(Leu) in the intracellular. L-Leucine:tRNA(Leu) ligase (AMP-forming) (EC 6.1.1.4), encoded by RPB_0385 or MetaCyc_GHF1_391_MONOMER. KEGG R03657.
- H(+) + diphosphate(3-) + AMP + L-threonyl-tRNA(Thr) <=> L-threonine zwitterion + ATP + tRNA(Thr) in the intracellular. L-Threonine:tRNA(Thr) ligase (AMP-forming) (EC 6.1.1.3), encoded by RPB_2168 or MetaCyc_GHF1_2193_MONOMER. KEGG R03663.
- H(+) + diphosphate(3-) + AMP + L-tryptophyl-tRNA(Trp) <=> ATP + tRNA(Trp) + L-tryptophan zwitterion in the intracellular. L-Tryptophan -tRNA(Trp) ligase (AMP-forming) (EC 6.1.1.2), encoded by RPB_0583 or MetaCyc_GHF1_592_MONOMER. KEGG R03664.
- H(+) + diphosphate(3-) + AMP + L-tyrosyl-tRNA(Tyr) <=> ATP + L-tyrosine zwitterion + tRNA(Tyr) in the intracellular. L-Tyrosine:tRNA(Tyr) ligase (AMP-forming) (EC 6.1.1.1), encoded by RPB_2998 or MetaCyc_GHF1_3039_MONOMER. KEGG R02918.
- H(+) + diphosphate(3-) + AMP + L-prolyl-tRNA(Pro) <=> L-proline + ATP + tRNA(Pro) in the intracellular. L-proline:tRNA(Pro) ligase (AMP-forming) (EC 6.1.1.15), encoded by RPB_2597 or MetaCyc_GHF1_2631_MONOMER. KEGG R03661.